AGORA2 Streptococcus parasanguinis FW213: Terpenoid backbone biosynthesis
Organism: Streptococcus parasanguinis FW213
4 reactions and 2 genes.

- Farnesyl diphosphate + 3 Isopentenyl diphosphate -> all-trans-Hexaprenyl diphosphate + 3 Diphosphate in the cytosol. Hexaprenyl-pyrophosphate-synthase (EC 2.5.1.83), no gene assigned.
- all-trans-Hexaprenyl diphosphate + Isopentenyl diphosphate -> all-trans-Heptaprenyl diphosphate + Diphosphate in the cytosol. trans-hexaprenyltranstransferase (EC 2.5.1.30), no gene assigned.
- all-trans-Heptaprenyl diphosphate + Isopentenyl diphosphate -> all-trans-Octaprenyl diphosphate + Diphosphate in the cytosol. all-trans-Heptaprenyltransferase (EC 2.5.1.90), no gene assigned.
- Dimethylallyl diphosphate + Leachianone G <-> Diphosphate + Sophoraflavanone G in the cytosol. dimethylallyl-diphosphate:leachianone-G 2-dimethylallyltransferase, encoded by SPAF_RS06930 or WP_041826378.1.

Genes: SPAF_RS06930, WP_041826378.1